One subsystem of AGORA 1.03 Flavonifractor plautii ATCC 29863, a genome-scale metabolic model of Flavonifractor plautii ATCC 29863: 15 reactions and 19 genes.

reaction | equation | compartment | EC | gene rule | PMID
Adenosylhomocysteinase | S-Adenosyl-L-homocysteine + H2O ⇌ Adenosine + L-homocysteine | cytosol | - | g.26645.CDS.1805 or g.26645.CDS.3126 | -
O-Acetyl-L-homoserine acetate-lyase | O-Acetyl-L-homoserine + Reduced thioredoxin + thiosulfate(2-) ⇌ acetate + H+ + L-homocysteine + Sulfite + Oxidized thioredoxin | cytosol | - | g.26645.CDS.816 or g.26645.CDS.1595 | -
cysteine synthase (Thiosulfate) | O-Acetyl-L-serine + Reduced thioredoxin + thiosulfate(2-) ⇌ acetate + L-cysteine + H+ + Sulfite + Oxidized thioredoxin | cytosol | - | g.26645.CDS.1811 or g.26645.CDS.96 or g.26645.CDS.1429 | -
5-MethyltetrahydrofolateL-homocysteine S-methyltransferase | 5-Methyltetrahydrofolate + L-homocysteine ⇌ H+ + L-methionine + 5,6,7,8-Tetrahydrofolate | cytosol | - | (g.26645.CDS.2011 or g.26645.CDS.740) or g.26645.CDS.875 | -
Methionine Adenosyltransferase | ATP + H2O + L-methionine → S-Adenosyl-L-methionine + phosphate + Diphosphate | cytosol | 2.5.1.6 | g.26645.CDS.1990 or g.26645.CDS.1426 | -
S-adenosylhomocysteine nucleosidase reversible | S-Adenosyl-L-homocysteine + H2O ⇌ Adenine + S-Ribosyl-L-homocysteine | cytosol | 3.2.2.9 | g.26645.CDS.1856 and g.26645.CDS.1856 | -
S-ribosylhomocysteine cleavage enzyme | S-Ribosyl-L-homocysteine → 4,5-dihydroxy-2,3-pentanedione + L-homocysteine | cytosol | 4.4.1.21 | - | -
homoserine O-trans-acetylase | Acetyl-CoA + L-homoserine ⇌ O-Acetyl-L-homoserine + CoA | cytosol | 2.3.1.31 | g.26645.CDS.325 | -
O-acetylhomoserine (thiol)-lyase | O-Acetyl-L-homoserine + Hydrogen sulfide → acetate + H+ + L-homocysteine | cytosol | 2.5.1.49 | g.26645.CDS.1595 or g.26645.CDS.816 | -
homoserine O-succinyltransferase | L-homoserine + Succinyl-CoA → CoA + O-Succinyl-L-homoserine | cytosol | 2.3.1.46 | g.26645.CDS.1615 | -
O-succinylhomoserine lyase (H2S), irreversible | Hydrogen sulfide + O-Succinyl-L-homoserine → H+ + L-homocysteine + Succinate | cytosol | 2.5.1.-, 2.5.1.48 | g.26645.CDS.1595 or g.26645.CDS.816 | -
3-Mercaptolactate:NAD+ Oxidoreductase | 3-Mercaptolactate + NAD+ ⇌ H+ + 3-mercaptopyruvate + NADH | cytosol | - | g.26645.CDS.1355 | -
Serine acetyltransferase (EC 2.3.1.30) | Acetyl-CoA + L-serine → O-Acetyl-L-serine + CoA | cytosol | - | g.26645.CDS.2430 | -
cysteine synthase | O-Acetyl-L-serine + Hydrogen sulfide → acetate + L-cysteine + H+ | cytosol | 2.5.1.47, 2.5.1.65 | g.26645.CDS.1811 or g.26645.CDS.96 or g.26645.CDS.1429 | -
L-Serine Ammonia-Lyase Ec:4.3.1.17 | L-serine → Ammonium + pyruvate | cytosol | - | g.26645.CDS.871 and g.26645.CDS.518 | -

Subsystem: Methionine and cysteine metabolism